One subsystem of C_beijerinckii_791 (DriesClose/Validation-PaRMMoSaHN), a genome-scale metabolic model of an organism or community that the file does not name: 7 reactions and 5 genes.

1. S-Adenosyl-L-methionine:uroporphyrin-III C-methyltransferase, EC 2.1.1.107
   2 S-Adenosyl-L-methionine + UroporphyrinogenIII ⇌ H+ + 2 S-Adenosyl-homocysteine + Precorrin 2  (cytosol)
   Genes: HFBJIN_07185

2. S-adenosyl-L-methionine:uroporphyrinogen-III C-methyltransferase, EC 2.1.1.107
   S-Adenosyl-L-methionine + UroporphyrinogenIII ⇌ H+ + S-Adenosyl-homocysteine + Precorrin 1  (cytosol)
   Genes: HFBJIN_07185

3. S-adenosyl-L-methionine:precorrin-1 C-methyltransferase, EC 2.1.1.107
   S-Adenosyl-L-methionine + Precorrin 1 ⇌ S-Adenosyl-homocysteine + Precorrin 2  (cytosol)
   Genes: HFBJIN_07185

4. S-adenosyl-L-methionine:cobalt-precorrin-5B (C1)-methyltransferase, EC 2.1.1.195
   S-Adenosyl-L-methionine + Cobalt-precorrin 5B ⇌ S-Adenosyl-homocysteine + Cobalt-precorrin 6  (cytosol)
   Genes: HFBJIN_12030

5. Cobaltochelatase, EC 4.99.1.3
   Precorrin 2 + Co2+ → 3 H+ + Cobalt-precorrin 2  (cytosol)
   Genes: HFBJIN_12015

6. cobyrinate:L-glutamine amido-ligase (ADP-forming), EC 6.3.5.11
   2 H2O + 2 ATP + 2 L-Glutamine + Cobyrinate → 2 Phosphate + 2 H+ + 2 ADP + 2 L-Glutamate + Cob(II)yrinate diamide  (cytosol)
   Genes: HFBJIN_12020

7. cobalt-precorrin 5A acylhydrolase, EC 3.7.1.12
   H2O + Cobalt-precorrin 5 ⇌ H+ + Acetaldehyde + Cobalt-precorrin 5B  (cytosol)
   Genes: HFBJIN_12055

Subsystem: cob(II)yrinate a,c-diamide biosynthesis I (early cobalt insertion)